Nucleotide Salvage Pathway in an organism or community that the file does not name
Subsystem of iAF987 (lolmomarchal/BMI_206_project), a genome-scale metabolic model of an organism or community that the file does not name. It holds 41 reactions and 38 genes.
The model file names no subsystems; reactions are grouped by the subsystem or pathway that their identifiers have in BiGG, VMH, KEGG or MetaCyc, so a group may be only a fragment of its pathway.

1. adenosine kinase (ADNK1), EC 2.7.1.20, 2.7.1.74
   adenosine + ATP(4-) → ADP(3-) + adenosine 5'-monophosphate(2-) + hydron  (cytosol)
   Genes: Gmet_2683

2. adenylate kinase (ADK1), EC 2.7.4.3
   adenosine 5'-monophosphate(2-) + ATP(4-) ⇌ 2 ADP(3-)  (cytosol)
   Genes: Gmet_0647

3. adentylate kinase (GTP) (ADK3), EC 2.7.4.10, 2.7.4.4
   adenosine 5'-monophosphate(2-) + GTP(4-) ⇌ ADP(3-) + GDP(3-)  (cytosol)
   Genes: Gmet_0647

4. adentylate kinase (ITP) (ADK4)
   adenosine 5'-monophosphate(2-) + ITP(4-) ⇌ ADP(3-) + IDP(3-)  (cytosol)
   Genes: Gmet_0647

5. cytidylate kinase (CMP) (CYTK1), EC 2.7.4.14, 2.7.4.25
   ATP(4-) + cytidine 5'-monophosphate(2-) ⇌ ADP(3-) + CDP(3-)  (cytosol)
   Genes: Gmet_0865

6. cytidylate kinase (dCMP) (CYTK2), EC 2.7.4.13, 2.7.4.14, 2.7.4.25
   ATP(4-) + 2'-deoxycytosine 5'-monophosphate(2-) ⇌ ADP(3-) + dCDP(3-)  (cytosol)
   Genes: Gmet_0865

7. deoxyadenylate kinase (DADK), EC 2.7.4.11, 2.7.4.13, 2.7.4.3
   ATP(4-) + 2'-deoxyadenosine 5'-monophosphate(2-) ⇌ ADP(3-) + dADP(3-)  (cytosol)
   Genes: Gmet_0647

8. deoxyguanylate kinase (dGMP:ATP) (DGK1), EC 2.7.4.12, 2.7.4.13, 2.7.4.8
   ATP(4-) + 2'-deoxyguanosine 5'-monophosphate(2-) ⇌ ADP(3-) + dGDP(3-)  (cytosol)
   Genes: Gmet_2327

9. dTMP kinase (DTMPK), EC 2.7.4.12, 2.7.4.13, 2.7.4.9
   ATP(4-) + dTMP(2-) ⇌ ADP(3-) + dTDP(3-)  (cytosol)
   Genes: Gmet_2318 or Gmet_3250

10. guanylate kinase (GMP:ATP) (GK1), EC 2.7.4.8
   ATP(4-) + guanosine 5'-monophosphate(2-) ⇌ ADP(3-) + GDP(3-)  (cytosol)
   Genes: Gmet_2327

11. nucleoside-diphosphate kinase (ATP:GDP) (NDPK1), EC 2.7.4.6
   ATP(4-) + GDP(3-) ⇌ ADP(3-) + GTP(4-)  (cytosol)
   Genes: Gmet_2686

12. nucleoside-diphosphate kinase (ATP:UDP) (NDPK2), EC 2.7.4.6
   ATP(4-) + UDP(3-) ⇌ ADP(3-) + UTP(4-)  (cytosol)
   Genes: Gmet_2686

13. nucleoside-diphosphate kinase (ATP:CDP) (NDPK3), EC 2.7.4.6
   ATP(4-) + CDP(3-) ⇌ ADP(3-) + CTP(4-)  (cytosol)
   Genes: Gmet_2686

14. nucleoside-diphosphate kinase (ATP:dTDP) (NDPK4), EC 2.7.4.6
   ATP(4-) + dTDP(3-) ⇌ ADP(3-) + dTTP(4-)  (cytosol)
   Genes: Gmet_2686

15. nucleoside-diphosphate kinase (ATP:dGDP) (NDPK5), EC 2.7.4.6
   ATP(4-) + dGDP(3-) ⇌ ADP(3-) + dGTP(4-)  (cytosol)
   Genes: Gmet_2686

16. nucleoside-diphosphate kinase (ATP:dUDP) (NDPK6), EC 2.7.4.6
   ATP(4-) + dUDP(3-) ⇌ ADP(3-) + dUTP(4-)  (cytosol)
   Genes: Gmet_2686

17. nucleoside-diphosphate kinase (ATP:dCDP) (NDPK7), EC 2.7.4.6
   ATP(4-) + dCDP(3-) ⇌ ADP(3-) + dCTP(4-)  (cytosol)
   Genes: Gmet_2686

18. nucleoside-diphosphate kinase (ATP:dADP) (NDPK8), EC 2.7.4.6
   ATP(4-) + dADP(3-) ⇌ ADP(3-) + dATP(4-)  (cytosol)
   Genes: Gmet_2686

19. Nucleoside triphosphate pyrophosphorylase (datp) (NTPP5), EC 3.6.1.19, 3.6.1.9
   dATP(4-) + H2O → 2'-deoxyadenosine 5'-monophosphate(2-) + hydron + diphosphate(3-)  (cytosol)
   Genes: Gmet_2399

20. adenine deaminase (ADD), EC 3.5.4.2
   adenine + H2O + hydron → hypoxanthine + ammonium  (cytosol)
   Genes: Gmet_2201

21. hypoxanthine phosphoribosyltransferase (Hypoxanthine) (HXPRT), EC 2.4.2.8
   hypoxanthine + 5-O-phosphonato-alpha-D-ribofuranosyl diphosphate(5-) → IMP(2-) + diphosphate(3-)  (cytosol)
   Genes: Gmet_2716

22. guanine phosphoribosyltransferase (GUAPRT), EC 2.4.2.22, 2.4.2.7, 2.4.2.8
   guanine + 5-O-phosphonato-alpha-D-ribofuranosyl diphosphate(5-) ⇌ guanosine 5'-monophosphate(2-) + diphosphate(3-)  (cytosol)
   Genes: Gmet_2716

23. Cytosine deaminase (CSND), EC 3.5.4.1
   cytosine + H2O + hydron → ammonium + uracil  (cytosol)
   Genes: Gmet_3524

24. uracil phosphoribosyltransferase (UPPRT), EC 2.4.2.9
   5-O-phosphonato-alpha-D-ribofuranosyl diphosphate(5-) + uracil → diphosphate(3-) + uridine 5'-monophosphate(2-)  (cytosol)
   Genes: Gmet_1768

25. UMP kinase (UMPK), EC 2.7.4.14, 2.7.4.22, 2.7.4.4
   ATP(4-) + uridine 5'-monophosphate(2-) → ADP(3-) + UDP(3-)  (cytosol)
   Genes: Gmet_1252

26. nicotinate-nucleotide adenylyltransferase (NNATr), EC 2.7.7.1, 2.7.7.18
   ATP(4-) + hydron + nicotinate D-ribonucleotide(2-) → deamido-NAD(2-) + diphosphate(3-)  (cytosol)
   Genes: Gmet_3200

27. Nucleoside triphosphate pyrophosphorylase (dctp) (NTPP3), EC 3.6.1.12, 3.6.1.65, 3.6.1.9
   dCTP(4-) + H2O → 2'-deoxycytosine 5'-monophosphate(2-) + hydron + diphosphate(3-)  (cytosol)
   Genes: Gmet_2399

28. dUTP diphosphatase (DUTPDP), EC 3.6.1.-, 3.6.1.23, 3.6.1.9
   dUTP(4-) + H2O → dUMP(2-) + hydron + diphosphate(3-)  (cytosol)
   Genes: Gmet_1593

29. thymidylate synthase (TMDS), EC 2.1.1.45
   dUMP(2-) + (6R)-5,10-methylenetetrahydrofolate(2-) → dihydrofolate(2-) + dTMP(2-)  (cytosol)
   Genes: Gmet_0378

30. Nucleoside triphosphate pyrophosphorylase (dgtp) (NTPP1), EC 3.6.1.-, 3.6.1.19, 3.6.1.9
   dGTP(4-) + H2O → 2'-deoxyguanosine 5'-monophosphate(2-) + hydron + diphosphate(3-)  (cytosol)
   Genes: Gmet_2399

31. Nucleoside triphosphate tripolyhydrolase (NTPTP1), EC 3.1.5.1
   dGTP(4-) + H2O → 2'-deoxyguanosine + triphosphate(4-)  (cytosol)
   Genes: Gmet_1762

32. Nucleoside triphosphate pyrophosphorylase (dttp) (NTPP7), EC 3.6.1.19, 3.6.1.9
   dTTP(4-) + H2O → dTMP(2-) + hydron + diphosphate(3-)  (cytosol)
   Genes: Gmet_2399

33. Nucleoside triphosphate pyrophosphorylase (ctp) (NTPP4), EC 3.6.1.65, 3.6.1.8, 3.6.1.9
   CTP(4-) + H2O → cytidine 5'-monophosphate(2-) + hydron + diphosphate(3-)  (cytosol)
   Genes: Gmet_2399

34. Nucleoside triphosphate pyrophosphorylase (utp) (NTPP8), EC 3.6.1.8, 3.6.1.9
   H2O + UTP(4-) → hydron + diphosphate(3-) + uridine 5'-monophosphate(2-)  (cytosol)
   Genes: Gmet_2399

35. diguanylate cyclase (DGUNC)
   2 GTP(4-) → c-di-GMP(2-) + 2 diphosphate(3-)  (cytosol)
   Genes: Gmet_0043 or Gmet_0049 or Gmet_0069 or Gmet_0773 or Gmet_0840 or Gmet_1298 or Gmet_1706 or Gmet_1914 or Gmet_1917 or Gmet_2425 or Gmet_2721 or Gmet_2982 or Gmet_0700 or Gmet_0782 or Gmet_0957 or Gmet_0987 or Gmet_2629 or Gmet_3085

36. linear diguanylate phosphodiesterase (LDGUNPD)
   pGpG(3-) + H2O → 2 guanosine 5'-monophosphate(2-) + hydron  (cytosol)

37. Nucleoside triphosphate pyrophosphorylase (ditp) (NTPP10), EC 3.6.1.-, 3.6.1.66
   dITP(4-) + H2O → 2'-deoxyinosine 5'-phosphate(2-) + hydron + diphosphate(3-)  (cytosol)
   Genes: Gmet_1875

38. Nucleoside triphosphate pyrophosphorylase (atp) (NTPP6), EC 3.6.1.8, 3.6.1.9
   ATP(4-) + H2O → adenosine 5'-monophosphate(2-) + hydron + diphosphate(3-)  (cytosol)
   Genes: Gmet_2399

39. 3',5'-cyclic-nucleotide phosphodiesterase (PDE1), EC 3.1.4.17, 3.1.4.53
   3',5'-cyclic AMP(1-) + H2O → adenosine 5'-monophosphate(2-) + hydron  (cytosol)

40. purine-nucleoside phosphorylase (Adenosine) (PUNP1), EC 2.4.2.1
   adenosine + phosphate ⇌ adenine + alpha-D-ribose 1-phosphate(2-)  (cytosol)
   Genes: Gmet_1274

41. adenine phosphoribosyltransferase (ADPT), EC 2.4.2.7, 2.4.2.8
   adenine + 5-O-phosphonato-alpha-D-ribofuranosyl diphosphate(5-) → adenosine 5'-monophosphate(2-) + diphosphate(3-)  (cytosol)
   Genes: Gmet_1422

Genes: Gmet_2201, Gmet_0647, Gmet_2683, Gmet_1422, Gmet_3524, Gmet_0865, Gmet_2327, Gmet_0043, Gmet_0049, Gmet_0069, Gmet_0773, Gmet_0840, Gmet_1298, Gmet_1706, Gmet_1914, Gmet_1917, Gmet_2425, Gmet_2721, Gmet_2982, Gmet_0700, Gmet_0782, Gmet_0957, Gmet_0987, Gmet_2629, Gmet_3085, Gmet_2318, Gmet_3250, Gmet_1593, Gmet_2716, Gmet_2686, Gmet_3200, Gmet_2399, Gmet_1875, Gmet_1762, Gmet_1274, Gmet_0378, Gmet_1768, Gmet_1252